One subsystem of P3_C10 (Mvgnu/glyclact), a genome-scale metabolic model of an organism or community that the file does not name: 116 reactions and 96 genes.
The model file names no subsystems; reactions are grouped by the subsystem or pathway that their identifiers have in BiGG, VMH, KEGG or MetaCyc, so a group may be only a fragment of its pathway.

1. Adenylate kinase, EC 2.7.4.3
   AMP + ATP ⇌ 2 ADP  (cytosol)
   Genes: DEICAJGL_05325
   Rhea 12973, 12974; KEGG R00127; MetaNetX MNXR95450

2. Adenylate cyclase, EC 4.6.1.1
   ATP → CAMP + Diphosphate  (cytosol)
   Genes: DEICAJGL_01557 or DEICAJGL_02559 or DEICAJGL_03512 or DEICAJGL_04383 or DEICAJGL_04646
   Rhea 15389, 15390; KEGG R00089; MetaNetX MNXR95444

3. 3',5'-cyclic-nucleotide phosphodiesterase, EC 3.1.4.17, 3.1.4.53
   CAMP + H2O → AMP + H+  (cytosol)
   Genes: DEICAJGL_00128 or DEICAJGL_00639
   Rhea 25277, 25278; KEGG R00191; MetaNetX MNXR95886

4. ADPribose diphosphatase, EC 3.6.1.13
   ADPribose + H2O → AMP + 2 H+ + Alpha-D-Ribose 5-phosphate  (cytosol)
   Genes: DEICAJGL_00593 or DEICAJGL_01448 or DEICAJGL_03675 or DEICAJGL_03759 or DEICAJGL_03793 or DEICAJGL_03858 or DEICAJGL_04432
   MetaNetX MNXR95480

5. ATP amine hydrolysis (spontaneous), EC 3.5.4.17, 3.5.4.18
   ATP + H2O + H+ → ITP + Ammonium  (cytosol)
   Genes: none (spontaneous)
   Rhea 13037, 13038; KEGG R00088; MetaNetX MNXR96130

6. Nucleoside-triphosphatase (ITP), EC 3.6.1.5
   H2O + ITP → H+ + IDP + Phosphate  (cytosol)
   Genes: DEICAJGL_04382 or DEICAJGL_04829
   Rhea 28330, 28331; KEGG R00719; MetaNetX MNXR100892

7. Nucleoside triphosphate pyrophosphorylase (itp), EC 3.6.1.-, 3.6.1.8, 3.6.1.9
   H2O + ITP → H+ + IMP + Diphosphate  (cytosol)
   Genes: DEICAJGL_03452 or DEICAJGL_05537
   Rhea 29399, 29400; KEGG R00720; MetaNetX MNXR102056

8. 5'-nucleotidase (IMP), EC 3.1.3.5, 3.1.3.99
   H2O + IMP → Inosine + Phosphate  (cytosol)
   Genes: DEICAJGL_03799
   Rhea 27718, 27719; KEGG R01126; MetaNetX MNXR102030

9. Inosine hydrolase, EC 3.2.2.1, 3.2.2.2, 3.2.2.8
   H2O + Inosine → Hypoxanthine + D-Ribose  (cytosol)
   Genes: DEICAJGL_00385 or DEICAJGL_01655 or DEICAJGL_02245 or DEICAJGL_03751
   Rhea 16657, 16658; KEGG R01770; MetaNetX MNXR100844

10. Hypoxanthine phosphoribosyltransferase (Hypoxanthine), EC 2.4.2.8
   Hypoxanthine + 5-Phospho-alpha-D-ribose 1-diphosphate → IMP + Diphosphate  (cytosol)
   Genes: DEICAJGL_05483 or DEICAJGL_05527
   Rhea 17973, 17974; KEGG R01132; MetaNetX MNXR100752

11. Purine-nucleoside phosphorylase (Inosine), EC 2.4.2.1, 2.4.2.15
   Inosine + Phosphate ⇌ Hypoxanthine + Alpha-D-Ribose 1-phosphate  (cytosol)
   Genes: DEICAJGL_01064 or DEICAJGL_02535
   Rhea 27646, 27647; KEGG R01863; MetaNetX MNXR103347

12. Purine-nucleoside phosphorylase (Deoxyinosine), EC 2.4.2.1, 2.4.2.4
   Deoxyinosine + Phosphate ⇌ 2-Deoxy-D-ribose 1-phosphate + Hypoxanthine  (cytosol)
   Genes: DEICAJGL_01064 or DEICAJGL_02535
   Rhea 27750, 27751; KEGG R02748; MetaNetX MNXR103348

13. Deoxyuridine phosphorylase, EC 2.4.2.1, 2.4.2.2, 2.4.2.3, 2.4.2.4
   Deoxyuridine + Phosphate ⇌ 2-Deoxy-D-ribose 1-phosphate + Uracil  (cytosol)
   Genes: DEICAJGL_04127
   Rhea 22824, 22825; KEGG R02484; MetaNetX MNXR97818

14. Purine-nucleoside phosphorylase (Deoxyadenosine), EC 2.4.2.1
   Deoxyadenosine + Phosphate ⇌ 2-Deoxy-D-ribose 1-phosphate + Adenine  (cytosol)
   Genes: DEICAJGL_01064 or DEICAJGL_02535
   Rhea 27742, 27743; KEGG R02557; MetaNetX MNXR103344

15. Purine-nucleoside phosphorylase (Deoxyguanosine), EC 2.4.2.1, 2.4.2.4
   Deoxyguanosine + Phosphate ⇌ 2-Deoxy-D-ribose 1-phosphate + Guanine  (cytosol)
   Genes: DEICAJGL_01064 or DEICAJGL_02535
   Rhea 27738, 27739; KEGG R01969; MetaNetX MNXR103346

16. Thymidine phosphorylase, EC 2.4.2.2, 2.4.2.4
   Phosphate + Thymidine ⇌ 2-Deoxy-D-ribose 1-phosphate + Thymine  (cytosol)
   Genes: DEICAJGL_01063 or DEICAJGL_04127
   Rhea 16037, 16038; KEGG R01570; MetaNetX MNXR104887

17. Guanine phosphoribosyltransferase, EC 2.4.2.22, 2.4.2.7, 2.4.2.8
   Guanine + 5-Phospho-alpha-D-ribose 1-diphosphate → GMP + Diphosphate  (cytosol)
   Genes: DEICAJGL_05483 or DEICAJGL_05527
   Rhea 25424, 25425; KEGG R01229; MetaNetX MNXR100409

18. Guanylate kinase (GMP:ATP), EC 2.7.4.8
   ATP + GMP ⇌ ADP + GDP  (cytosol)
   Genes: DEICAJGL_00838
   Rhea 20780, 20781; KEGG R00332; MetaNetX MNXR100144

19. 5'-nucleotidase (GMP), EC 3.1.3.5
   GMP + H2O → Guanosine + Phosphate  (cytosol)
   Genes: DEICAJGL_00610 or DEICAJGL_03799 or DEICAJGL_03823 or DEICAJGL_04537
   Rhea 27714, 27715; KEGG R01227; MetaNetX MNXR100381

20. Purine-nucleoside phosphorylase (Guanosine), EC 2.4.2.1, 2.4.2.15
   Guanosine + Phosphate ⇌ Guanine + Alpha-D-Ribose 1-phosphate  (cytosol)
   Genes: DEICAJGL_01064 or DEICAJGL_02535
   Rhea 13233, 13234; KEGG R02147; MetaNetX MNXR103345

21. Purine-nucleoside phosphorylase (Adenosine), EC 2.4.2.1
   Adenosine + Phosphate ⇌ Adenine + Alpha-D-Ribose 1-phosphate  (cytosol)
   Genes: DEICAJGL_00552 or DEICAJGL_01064 or DEICAJGL_02535
   Rhea 27642, 27643; KEGG R01561; MetaNetX MNXR103343

22. Adenine deaminase, EC 3.5.4.2
   Adenine + H2O + H+ → Hypoxanthine + Ammonium  (cytosol)
   Genes: DEICAJGL_01125
   Rhea 23688, 23689; KEGG R01244; MetaNetX MNXR95443

23. Adenine phosphoribosyltransferase, EC 2.4.2.7, 2.4.2.8
   Adenine + 5-Phospho-alpha-D-ribose 1-diphosphate → AMP + Diphosphate  (cytosol)
   Genes: DEICAJGL_05231 or DEICAJGL_05547
   Rhea 16609, 16610; KEGG R00190; MetaNetX MNXR95482

24. Purine-nucleoside phosphorylase (Xanthosine), EC 2.4.2.-, 2.4.2.1
   Phosphate + Xanthosine ⇌ Alpha-D-Ribose 1-phosphate + Xanthine  (cytosol)
   Genes: DEICAJGL_01064 or DEICAJGL_02535
   Rhea 27638, 27639; KEGG R02297; MetaNetX MNXR103349

25. Pyrimidine-nucleoside phosphorylase (uracil), EC 2.4.2.2, 2.4.2.3
   Phosphate + Uridine ⇌ Alpha-D-Ribose 1-phosphate + Uracil  (cytosol)
   Genes: DEICAJGL_04127
   Rhea 24388, 24389; KEGG R01876; MetaNetX MNXR103377

26. Uracil phosphoribosyltransferase, EC 2.4.2.9
   5-Phospho-alpha-D-ribose 1-diphosphate + Uracil → Diphosphate + UMP  (cytosol)
   Genes: DEICAJGL_00191 or DEICAJGL_00857
   Rhea 13017, 13018; KEGG R00966; MetaNetX MNXR105142

27. 5'-nucleotidase (UMP), EC 3.1.3.5
   H2O + UMP → Phosphate + Uridine  (cytosol)
   Genes: DEICAJGL_00098 or DEICAJGL_00610 or DEICAJGL_03799 or DEICAJGL_03823 or DEICAJGL_04537 or DEICAJGL_05113
   Rhea 29359, 29360; KEGG R00963; MetaNetX MNXR102032

28. Uridine kinase  ATPUridine, EC 2.7.1.213, 2.7.1.48
   ATP + Uridine → ADP + H+ + UMP  (cytosol)
   Genes: DEICAJGL_01873 or DEICAJGL_05260
   Rhea 16825, 16826; KEGG R00964; MetaNetX MNXR105162

29. UMP kinase, EC 2.7.4.14, 2.7.4.22, 2.7.4.4
   ATP + UMP ⇌ ADP + UDP  (cytosol)
   Genes: DEICAJGL_00791 or DEICAJGL_02500 or DEICAJGL_05438
   Rhea 24400, 24401; KEGG R00158; MetaNetX MNXR105118

30. Uridine kinase (GTP:Uridine), EC 2.7.1.48
   GTP + Uridine → GDP + H+ + UMP  (cytosol)
   Genes: DEICAJGL_01873 or DEICAJGL_05260
   Rhea 27650, 27651; KEGG R00968; MetaNetX MNXR105163

31. Xanthine phosphoribosyltransferase, EC 2.4.2.22, 2.4.2.8
   5-Phospho-alpha-D-ribose 1-diphosphate + Xanthine → Diphosphate + Xanthosine 5'-phosphate  (cytosol)
   Genes: DEICAJGL_02428
   Rhea 10800, 10801; KEGG R02142; MetaNetX MNXR105243

32. 5'-nucleotidase (XMP), EC 3.1.3.5
   H2O + Xanthosine 5'-phosphate → Phosphate + Xanthosine  (cytosol)
   Genes: DEICAJGL_00610 or DEICAJGL_03799 or DEICAJGL_03823
   Rhea 28530, 28531; KEGG R02719; MetaNetX MNXR102029

33. Xanthosine hydrolase, EC 3.2.2.1
   H2O + Xanthosine → D-Ribose + Xanthine  (cytosol)
   Genes: DEICAJGL_00385 or DEICAJGL_01655 or DEICAJGL_02245 or DEICAJGL_03751
   Rhea 27994, 27995; KEGG R02143; MetaNetX MNXR105245

34. Cytosine deaminase, EC 3.5.4.1
   Cytosine + H2O + H+ → Ammonium + Uracil  (cytosol)
   Genes: DEICAJGL_01149 or DEICAJGL_03445
   Rhea 20605, 20606; KEGG R00974; MetaNetX MNXR96927

35. Cytidylate kinase (CMP), EC 2.7.4.14, 2.7.4.25
   ATP + CMP ⇌ ADP + CDP  (cytosol)
   Genes: DEICAJGL_02500
   Rhea 11600, 11601; KEGG R00512; MetaNetX MNXR97047

36. CDP phosphohydrolase, EC 3.6.1.5, 3.6.1.6
   CDP + H2O → CMP + H+ + Phosphate  (cytosol)
   Genes: DEICAJGL_04739
   KEGG R00514; MetaNetX MNXR96559

37. Nucleoside-diphosphate kinase (ATP:CDP), EC 2.7.4.6
   ATP + CDP ⇌ ADP + CTP  (cytosol)
   Genes: DEICAJGL_02482
   Rhea 25237, 25238; KEGG R00570; MetaNetX MNXR101936

38. Nucleoside-triphosphatase (CTP), EC 3.6.1.15, 3.6.1.5
   CTP + H2O → CDP + H+ + Phosphate  (cytosol)
   Genes: DEICAJGL_03451 or DEICAJGL_04382
   Rhea 29387, 29388; KEGG R00569; MetaNetX MNXR102045

39. Pyruvate kinase(4), EC 2.7.1.40
   CDP + H+ + Phosphoenolpyruvate → CTP + Pyruvate  (cytosol)
   Genes: DEICAJGL_05102
   KEGG R00572; MetaNetX MNXR103373

40. Nucleoside triphosphate pyrophosphorylase (ctp), EC 3.6.1.65, 3.6.1.8, 3.6.1.9
   CTP + H2O → CMP + H+ + Diphosphate  (cytosol)
   Genes: DEICAJGL_00355 or DEICAJGL_01175 or DEICAJGL_01546 or DEICAJGL_03239 or DEICAJGL_05455 or DEICAJGL_05537
   Rhea 27762, 27763; KEGG R00515; MetaNetX MNXR102053

41. Ribonucleoside triphosphate reductase  CTP, EC 1.17.4.2
   CTP + Reduced thioredoxin → DCTP + H2O + Oxidized thioredoxin  (cytosol)
   Genes: DEICAJGL_02181 or DEICAJGL_03361 or DEICAJGL_03700 or DEICAJGL_04830
   KEGG R02022; MetaNetX MNXR104076

42. Nucleoside-diphosphate kinase (ATP:dCDP), EC 2.7.4.6
   ATP + DCDP ⇌ ADP + DCTP  (cytosol)
   Genes: DEICAJGL_02482
   Rhea 27678, 27679; KEGG R02326; MetaNetX MNXR101939

43. Nucleoside triphosphate pyrophosphorylase (dctp), EC 3.6.1.12, 3.6.1.65, 3.6.1.9
   DCTP + H2O → DCMP + H+ + Diphosphate  (cytosol)
   Genes: DEICAJGL_00355 or DEICAJGL_01175 or DEICAJGL_01546 or DEICAJGL_03239 or DEICAJGL_05455 or DEICAJGL_05537
   Rhea 22636, 22637; KEGG R01668; MetaNetX MNXR97203

44. Cytidylate kinase (dCMP), EC 2.7.4.13, 2.7.4.14, 2.7.4.25
   ATP + DCMP ⇌ ADP + DCDP  (cytosol)
   Genes: DEICAJGL_02500
   Rhea 25094, 25095; KEGG R01665; MetaNetX MNXR97053

45. 5'-nucleotidase (dCMP), EC 3.1.3.5, 3.1.3.89
   DCMP + H2O → Deoxycytidine + Phosphate  (cytosol)
   Genes: DEICAJGL_00610 or DEICAJGL_03799 or DEICAJGL_03823
   Rhea 29363, 29364; KEGG R01664; MetaNetX MNXR102033

46. Deoxycytidine deaminase, EC 3.5.4.5
   Deoxycytidine + H2O + H+ → Deoxyuridine + Ammonium  (cytosol)
   Genes: DEICAJGL_04502
   Rhea 13433, 13434; KEGG R02485; MetaNetX MNXR97207

47. Deoxyuridine kinase (ATP:Deoxyuridine), EC 2.7.1.145, 2.7.1.21
   ATP + Deoxyuridine → ADP + DUMP + H+  (cytosol)
   Genes: DEICAJGL_00174
   Rhea 28206, 28207; KEGG R02099; MetaNetX MNXR97817

48. 5'-nucleotidase (dUMP), EC 3.1.3.5, 3.1.3.89
   DUMP + H2O → Deoxyuridine + Phosphate  (cytosol)
   Genes: DEICAJGL_00098 or DEICAJGL_03823 or DEICAJGL_05113
   Rhea 29355, 29356; KEGG R02102; MetaNetX MNXR102028

49. Thymidylate synthase, EC 2.1.1.45
   DUMP + 5,10-Methylenetetrahydrofolate → 7,8-Dihydrofolate + DTMP  (cytosol)
   Genes: DEICAJGL_02109
   Rhea 12104, 12105; KEGG R02101; MetaNetX MNXR104889

50. DTMP kinase, EC 2.7.4.12, 2.7.4.13, 2.7.4.9
   ATP + DTMP ⇌ ADP + DTDP  (cytosol)
   Genes: DEICAJGL_05563
   Rhea 13517, 13518; KEGG R02094; MetaNetX MNXR97804

51. Nucleoside-diphosphate kinase (ATP:dTDP), EC 2.7.4.6
   ATP + DTDP ⇌ ADP + DTTP  (cytosol)
   Genes: DEICAJGL_02482
   Rhea 27682, 27683; KEGG R02093; MetaNetX MNXR101937

52. Nucleoside triphosphate pyrophosphorylase (dttp), EC 3.6.1.19, 3.6.1.9
   DTTP + H2O → DTMP + H+ + Diphosphate  (cytosol)
   Genes: DEICAJGL_03480 or DEICAJGL_05537
   Rhea 28534, 28535; KEGG R11323; MetaNetX MNXR97809

53. 5'-nucleotidase (dTMP), EC 3.1.3.35, 3.1.3.5, 3.1.3.89
   DTMP + H2O → Phosphate + Thymidine  (cytosol)
   Genes: DEICAJGL_00098 or DEICAJGL_00610 or DEICAJGL_03799 or DEICAJGL_03823 or DEICAJGL_05113
   Rhea 11080, 11081; KEGG R01569; MetaNetX MNXR102035

54. Thymidine kinase (ATP:thymidine), EC 2.7.1.145, 2.7.1.21
   ATP + Thymidine → ADP + DTMP + H+  (cytosol)
   Genes: DEICAJGL_00174
   Rhea 19129, 19130; KEGG R01567; MetaNetX MNXR104885

55. Uridylate kinase (dUMP), EC 2.7.4.13, 2.7.4.4, 2.7.4.9
   ATP + DUMP ⇌ ADP + DUDP  (cytosol)
   Genes: DEICAJGL_04634 or DEICAJGL_05438
   Rhea 30655, 30656; KEGG R02098; MetaNetX MNXR105160

56. Nucleoside-diphosphate kinase (ATP:dUDP), EC 2.7.4.6
   ATP + DUDP ⇌ ADP + DUTP  (cytosol)
   Genes: DEICAJGL_02482
   Rhea 28582, 28583; KEGG R02331; MetaNetX MNXR101938

57. Ribonucleoside-triphosphate reductase (CTP) (flavodoxin)
   CTP + Flavodoxin (reduced) - obsolete → DCTP + Flavodoxin (oxidized) - obsolete + H2O  (cytosol)
   Genes: DEICAJGL_03700 or DEICAJGL_03762 or (DEICAJGL_03700 and DEICAJGL_03762)
   MetaNetX MNXR104077

58. Ribonucleoside-diphosphate reductase (CDP), EC 1.17.4.1
   CDP + Reduced thioredoxin → DCDP + H2O + Oxidized thioredoxin  (cytosol)
   Genes: DEICAJGL_00493 or DEICAJGL_02181 or DEICAJGL_04718 or DEICAJGL_04830 or (DEICAJGL_04716 and DEICAJGL_04719) or (DEICAJGL_04718 and DEICAJGL_04720)
   KEGG R02024; MetaNetX MNXR104064

59. Diguanylate cyclase
   2 GTP → Cyclic diguanosine monophosphate + 2 Diphosphate  (cytosol)
   Genes: DEICAJGL_00092 or DEICAJGL_00156 or DEICAJGL_01020 or DEICAJGL_01075 or DEICAJGL_01076 or DEICAJGL_03781 or DEICAJGL_05951
   MetaNetX MNXR97353

60. GTP amine hydrolysis (spontaneous)
   GTP + H2O + H+ → Ammonium + XTP  (cytosol)
   Genes: none (spontaneous)
   MetaNetX MNXR100459

61. Nucleoside triphosphate pyrophosphorylase (xtp), EC 3.6.1.-, 3.6.1.66
   H2O + XTP → H+ + Diphosphate + Xanthosine 5'-phosphate  (cytosol)
   Genes: DEICAJGL_03452
   Rhea 28610, 28611; KEGG R02720; MetaNetX MNXR102051

62. Guanylate cyclase, EC 4.6.1.1, 4.6.1.2
   GTP → 3',5'-Cyclic GMP + Diphosphate  (cytosol)
   Genes: DEICAJGL_00092 or DEICAJGL_01020 or DEICAJGL_01557 or DEICAJGL_03781 or DEICAJGL_04383
   Rhea 13665, 13666; KEGG R00434; MetaNetX MNXR100463

63. 3',5'-cyclic-nucleotide phosphodiesterase, EC 3.1.4.17, 3.1.4.35
   3',5'-Cyclic GMP + H2O → GMP + H+  (cytosol)
   Genes: DEICAJGL_00128 or DEICAJGL_00639 or DEICAJGL_00962 or DEICAJGL_04049
   Rhea 16957, 16958; KEGG R01234; MetaNetX MNXR100078

64. Linear diguanylate phosphodiesterase
   5-Phosphoguanylyl(3->5)guanosine + H2O → 2 GMP + H+  (cytosol)
   MetaNetX MNXR101036

65. Nucleoside diphosphatase  GDP, EC 3.6.1.42, 3.6.1.5, 3.6.1.6
   GDP + H2O → GMP + H+ + Phosphate  (cytosol)
   Genes: DEICAJGL_01522 or DEICAJGL_04739
   Rhea 22156, 22157; KEGG R00328; MetaNetX MNXR101928

66. Nucleoside diphosphatase  UDP, EC 3.1.3.2, 3.6.1.5, 3.6.1.6, 3.6.1.9
   H2O + UDP → H+ + Phosphate + UMP  (cytosol)
   Genes: DEICAJGL_04739
   KEGG R00155; MetaNetX MNXR101931

67. Nucleoside-diphosphate kinase (ATP:GDP), EC 2.7.4.6
   ATP + GDP ⇌ ADP + GTP  (cytosol)
   Genes: DEICAJGL_02482
   Rhea 27686, 27687; KEGG R00330; MetaNetX MNXR96119

68. Nucleoside-diphosphate kinase (ATP:UDP), EC 2.7.4.6
   ATP + UDP ⇌ ADP + UTP  (cytosol)
   Genes: DEICAJGL_02482
   Rhea 25098, 25099; KEGG R00156; MetaNetX MNXR101935

69. Nucleoside triphosphate pyrophosphorylase (utp), EC 3.6.1.8, 3.6.1.9
   H2O + UTP → H+ + Diphosphate + UMP  (cytosol)
   Genes: DEICAJGL_03480 or DEICAJGL_05537
   Rhea 29395, 29396; KEGG R00662; MetaNetX MNXR102055

70. Ribonucleoside triphosphate reductase  UTP, EC 1.17.4.2
   Reduced thioredoxin + UTP → DUTP + H2O + Oxidized thioredoxin  (cytosol)
   Genes: DEICAJGL_02181 or DEICAJGL_03361 or DEICAJGL_03700 or DEICAJGL_04830
   KEGG R02023; MetaNetX MNXR104079

71. Ribonucleoside-triphosphate reductase (UTP) (flavodoxin)
   Flavodoxin (reduced) - obsolete + UTP → DUTP + Flavodoxin (oxidized) - obsolete + H2O  (cytosol)
   Genes: DEICAJGL_03700 or DEICAJGL_03762 or (DEICAJGL_03700 and DEICAJGL_03762)
   MetaNetX MNXR104080

72. Nicotinate-nucleotide adenylyltransferase, EC 2.7.7.1, 2.7.7.18
   ATP + H+ + Nicotinate D-ribonucleotide ⇌ Deamino-NAD+ + Diphosphate  (cytosol)
   Genes: DEICAJGL_01175 or DEICAJGL_04533
   Rhea 22860, 22861; KEGG R03005; MetaNetX MNXR101978

73. 5'-nucleotidase (XMP), EC 3.1.3.5
   H2O + Xanthosine 5'-phosphate → Phosphate + Xanthosine  (periplasm)
   Genes: DEICAJGL_03799
   Rhea 28530, 28531; KEGG R02719; MetaNetX MNXR102029

74. 5'-nucleotidase (IMP), EC 3.1.3.5, 3.1.3.99
   H2O + IMP → Inosine + Phosphate  (periplasm)
   Genes: DEICAJGL_03799
   Rhea 27718, 27719; KEGG R01126; MetaNetX MNXR102030

75. 5'-nucleotidase (dIMP) (periplasm)
   DIMP C10H12N4O7P + H2O → Deoxyinosine + Phosphate  (periplasm)
   Genes: DEICAJGL_03799
   Rhea 29383, 29384; MetaNetX MNXR102031

76. 5'-nucleotidase (dUMP), EC 3.1.3.5, 3.1.3.89
   DUMP + H2O → Deoxyuridine + Phosphate  (periplasm)
   Genes: DEICAJGL_03799
   Rhea 29355, 29356; KEGG R02102; MetaNetX MNXR102028

77. 5'-nucleotidase (UMP), EC 3.1.3.5
   H2O + UMP → Phosphate + Uridine  (periplasm)
   Genes: DEICAJGL_03799
   Rhea 29359, 29360; KEGG R00963; MetaNetX MNXR102032

78. 5'-nucleotidase (dCMP), EC 3.1.3.5, 3.1.3.89
   DCMP + H2O → Deoxycytidine + Phosphate  (periplasm)
   Genes: DEICAJGL_03799
   Rhea 29363, 29364; KEGG R01664; MetaNetX MNXR102033

79. 5'-nucleotidase (CMP), EC 3.1.3.5, 3.1.3.91
   CMP + H2O → Cytidine + Phosphate  (cytosol)
   Genes: DEICAJGL_00610 or DEICAJGL_03799 or DEICAJGL_03823 or DEICAJGL_04537
   Rhea 29367, 29368; KEGG R00511; MetaNetX MNXR102034

80. Cytidine deaminase, EC 3.5.4.5
   Cytidine + H2O + H+ → Ammonium + Uridine  (cytosol)
   Genes: DEICAJGL_04502
   Rhea 16069, 16070; KEGG R01878; MetaNetX MNXR97039

81. ATP:cytidine 5'-phosphotransferase, EC 2.7.1.213, 2.7.1.48
   ATP + Cytidine → ADP + CMP + H+  (cytosol)
   Genes: DEICAJGL_01873 or DEICAJGL_05260
   Rhea 24674, 24675; KEGG R00513; MetaNetX MNXR97041

82. Cytidine kinase (GTP), EC 2.7.1.213, 2.7.1.48
   Cytidine + GTP → CMP + GDP + H+  (cytosol)
   Genes: DEICAJGL_01873 or DEICAJGL_05260
   Rhea 28162, 28163; KEGG R00517; MetaNetX MNXR97042

83. 5'-nucleotidase (CMP), EC 3.1.3.5, 3.1.3.91
   CMP + H2O → Cytidine + Phosphate  (periplasm)
   Genes: DEICAJGL_03799
   Rhea 29367, 29368; KEGG R00511; MetaNetX MNXR102034

84. 5'-nucleotidase (dTMP), EC 3.1.3.35, 3.1.3.5, 3.1.3.89
   DTMP + H2O → Phosphate + Thymidine  (periplasm)
   Genes: DEICAJGL_03799
   Rhea 11080, 11081; KEGG R01569; MetaNetX MNXR102035

85. 5'-nucleotidase (dAMP), EC 3.1.3.5, 3.1.3.89
   DAMP + H2O → Deoxyadenosine + Phosphate  (periplasm)
   Genes: DEICAJGL_03799
   Rhea 29371, 29372; KEGG R02088; MetaNetX MNXR102036

86. 5'-nucleotidase (AMP), EC 3.1.3.5
   AMP + H2O → Adenosine + Phosphate  (cytosol)
   Genes: DEICAJGL_00610 or DEICAJGL_03799 or DEICAJGL_03823 or DEICAJGL_04537
   Rhea 29375, 29376; KEGG R00183; MetaNetX MNXR102037

87. Adenosine deaminase, EC 3.5.4.4
   Adenosine + H2O + H+ → Inosine + Ammonium  (cytosol)
   Genes: DEICAJGL_01149
   Rhea 24408, 24409; KEGG R01560; MetaNetX MNXR95432

88. Adenosine kinase, EC 2.7.1.20, 2.7.1.74
   Adenosine + ATP → ADP + AMP + H+  (cytosol)
   Genes: DEICAJGL_05977
   Rhea 20824, 20825; KEGG R00185; MetaNetX MNXR95456

89. 5'-nucleotidase (AMP), EC 3.1.3.5
   AMP + H2O → Adenosine + Phosphate  (periplasm)
   Genes: DEICAJGL_03799
   Rhea 29375, 29376; KEGG R00183; MetaNetX MNXR102037

90. 5'-nucleotidase (dGMP), EC 3.1.3.5, 3.1.3.89
   DGMP + H2O → Deoxyguanosine + Phosphate  (periplasm)
   Genes: DEICAJGL_03799
   Rhea 29379, 29380; KEGG R01968; MetaNetX MNXR102038

91. 5'-nucleotidase (GMP), EC 3.1.3.5
   GMP + H2O → Guanosine + Phosphate  (periplasm)
   Genes: DEICAJGL_03799
   Rhea 27714, 27715; KEGG R01227; MetaNetX MNXR100381

92. Nucleoside-triphosphatase (GTP), EC 3.6.1.15, 3.6.1.5, 3.6.5.1, 3.6.5.2, 3.6.5.3, 3.6.5.4, 3.6.5.5, 3.6.5.6
   GTP + H2O → GDP + H+ + Phosphate  (cytosol)
   Genes: DEICAJGL_00620 or DEICAJGL_00779 or DEICAJGL_04154 or DEICAJGL_04382 or DEICAJGL_04395 or DEICAJGL_05301 or (DEICAJGL_00925 and DEICAJGL_05301 and DEICAJGL_05302)
   Rhea 19669, 19670; KEGG R00335; MetaNetX MNXR102043

93. Nucleoside triphosphate pyrophosphorylase (gtp), EC 3.6.1.-, 3.6.1.8, 3.6.1.9
   GTP + H2O → GMP + H+ + Diphosphate  (cytosol)
   Genes: DEICAJGL_05512 or DEICAJGL_05537
   Rhea 29391, 29392; KEGG R00426; MetaNetX MNXR102052

94. Nucleoside triphosphate pyrophosphorylase (atp), EC 3.6.1.8, 3.6.1.9
   ATP + H2O → AMP + H+ + Diphosphate  (cytosol)
   Genes: DEICAJGL_05537
   Rhea 14245, 14246; KEGG R00087; MetaNetX MNXR102054

95. Pyruvate kinase(2), EC 2.7.1.40
   H+ + Phosphoenolpyruvate + UDP → Pyruvate + UTP  (cytosol)
   Genes: DEICAJGL_05102
   KEGG R00659; MetaNetX MNXR103372

96. Pyruvate kinase(3), EC 2.7.1.40
   GDP + H+ + Phosphoenolpyruvate → GTP + Pyruvate  (cytosol)
   Genes: DEICAJGL_05102
   Rhea 30295, 30296; KEGG R00430; MetaNetX MNXR100460

97. Ribonucleoside-diphosphate reductase (ADP), EC 1.17.4.1
   ADP + Reduced thioredoxin → DADP + H2O + Oxidized thioredoxin  (cytosol)
   Genes: DEICAJGL_00493 or DEICAJGL_02181 or DEICAJGL_04718 or DEICAJGL_04830 or (DEICAJGL_04716 and DEICAJGL_04719) or (DEICAJGL_04718 and DEICAJGL_04720)
   KEGG R02017; MetaNetX MNXR104060

98. Deoxyadenylate kinase, EC 2.7.4.11, 2.7.4.13, 2.7.4.3
   ATP + DAMP ⇌ ADP + DADP  (cytosol)
   Genes: DEICAJGL_05325
   Rhea 23100, 23101; KEGG R01547; MetaNetX MNXR96117

99. Nucleoside-diphosphate kinase (ATP:dADP), EC 2.7.4.6
   ATP + DADP ⇌ ADP + DATP  (cytosol)
   Genes: DEICAJGL_02482
   Rhea 27674, 27675; KEGG R01137; MetaNetX MNXR101940

100. DATP amine hydrolysis (spontaneous)
   DATP + H2O + H+ → DITP(4-) + Ammonium  (cytosol)
   Genes: none (spontaneous)
   MetaNetX MNXR97174

101. Nucleoside-triphosphatase (dITP)
   DITP(4-) + H2O → DIDP; 2'-deoxyinosine-5'-diphosphate(3-) + H+ + Phosphate  (cytosol)
   Genes: DEICAJGL_03452 or DEICAJGL_04829
   Rhea 30859, 30860; MetaNetX MNXR102040

102. Nucleoside triphosphate pyrophosphorylase (ditp), EC 3.6.1.-, 3.6.1.66
   DITP(4-) + H2O → DIMP C10H12N4O7P + H+ + Diphosphate  (cytosol)
   Genes: DEICAJGL_03452 or DEICAJGL_05537
   Rhea 28342, 28343; KEGG R03531; MetaNetX MNXR102050

103. 5'-nucleotidase (dIMP)
   DIMP C10H12N4O7P + H2O → Deoxyinosine + Phosphate  (cytosol)
   Rhea 29383, 29384; MetaNetX MNXR102031

104. Nucleoside triphosphate pyrophosphorylase (datp), EC 3.6.1.19, 3.6.1.9
   DATP + H2O → DAMP + H+ + Diphosphate  (cytosol)
   Genes: DEICAJGL_01475 or DEICAJGL_05537
   Rhea 28334, 28335; MetaNetX MNXR97173

105. 5'-nucleotidase (dAMP), EC 3.1.3.5, 3.1.3.89
   DAMP + H2O → Deoxyadenosine + Phosphate  (cytosol)
   Genes: DEICAJGL_03799 or DEICAJGL_03823
   Rhea 29371, 29372; KEGG R02088; MetaNetX MNXR102036

106. Deoxyadenosine deaminase, EC 3.5.4.4
   Deoxyadenosine + H2O + H+ → Deoxyinosine + Ammonium  (cytosol)
   Genes: DEICAJGL_01149
   Rhea 28190, 28191; KEGG R02556; MetaNetX MNXR97076

107. Ribonucleoside-diphosphate reductase (GDP), EC 1.17.4.1
   GDP + Reduced thioredoxin → DGDP + H2O + Oxidized thioredoxin  (cytosol)
   Genes: DEICAJGL_00493 or DEICAJGL_02181 or DEICAJGL_04718 or DEICAJGL_04830 or (DEICAJGL_04716 and DEICAJGL_04719) or (DEICAJGL_04718 and DEICAJGL_04720)
   KEGG R02019; MetaNetX MNXR104062

108. Deoxyguanylate kinase (dGMP:ATP), EC 2.7.4.12, 2.7.4.13, 2.7.4.8
   ATP + DGMP ⇌ ADP + DGDP  (cytosol)
   Genes: DEICAJGL_00838
   Rhea 12697, 12698; KEGG R02090; MetaNetX MNXR97320

109. Nucleoside-diphosphate kinase (ATP:dGDP), EC 2.7.4.6
   ATP + DGDP ⇌ ADP + DGTP  (cytosol)
   Genes: DEICAJGL_02482
   Rhea 27690, 27691; KEGG R01857; MetaNetX MNXR96118

110. Nucleoside triphosphate pyrophosphorylase (dgtp), EC 3.6.1.-, 3.6.1.19, 3.6.1.9
   DGTP + H2O → DGMP + H+ + Diphosphate  (cytosol)
   Genes: DEICAJGL_05512 or DEICAJGL_05537
   Rhea 28362, 28363; KEGG R01855; MetaNetX MNXR102049

111. 5'-nucleotidase (dGMP), EC 3.1.3.5, 3.1.3.89
   DGMP + H2O → Deoxyguanosine + Phosphate  (cytosol)
   Genes: DEICAJGL_00610 or DEICAJGL_03799 or DEICAJGL_03823
   Rhea 29379, 29380; KEGG R01968; MetaNetX MNXR102038

112. Ribonucleoside-diphosphate reductase (UDP), EC 1.17.4.1
   Reduced thioredoxin + UDP → DUDP + H2O + Oxidized thioredoxin  (cytosol)
   Genes: DEICAJGL_00493 or DEICAJGL_02181 or DEICAJGL_04718 or DEICAJGL_04830 or (DEICAJGL_04716 and DEICAJGL_04719) or (DEICAJGL_04718 and DEICAJGL_04720)
   KEGG R02018; MetaNetX MNXR104066

113. Ribonucleoside triphosphate reductase  ATP, EC 1.17.4.2
   ATP + Reduced thioredoxin → DATP + H2O + Oxidized thioredoxin  (cytosol)
   Genes: DEICAJGL_02181 or DEICAJGL_03361 or DEICAJGL_03700 or DEICAJGL_04830
   KEGG R02014; MetaNetX MNXR104070

114. Ribonucleoside-triphosphate reductase (ATP) (flavodoxin)
   ATP + Flavodoxin (reduced) - obsolete → DATP + Flavodoxin (oxidized) - obsolete + H2O  (cytosol)
   Genes: DEICAJGL_03700 or DEICAJGL_03762 or (DEICAJGL_03700 and DEICAJGL_03762)
   MetaNetX MNXR104071

115. Ribonucleoside triphosphate reductase  GTP, EC 1.17.4.2
   GTP + Reduced thioredoxin → DGTP + H2O + Oxidized thioredoxin  (cytosol)
   Genes: DEICAJGL_02181 or DEICAJGL_03361 or DEICAJGL_03700 or DEICAJGL_04830
   KEGG R02020; MetaNetX MNXR104073

116. Ribonucleoside-triphosphate reductase (GTP) (flavodoxin)
   Flavodoxin (reduced) - obsolete + GTP → DGTP + Flavodoxin (oxidized) - obsolete + H2O  (cytosol)
   Genes: DEICAJGL_03700 or DEICAJGL_03762 or (DEICAJGL_03700 and DEICAJGL_03762)
   MetaNetX MNXR104074

Subsystem: Nucleotide Salvage Pathway